KBase model GCF_000202635.1: Exchange and demand reactions
Organism: Microbacterium testaceum StLB037
88 reactions.

Boundary reactions, extracellular space, leaves the system: Gly-Gln; Amylotriose; BET; Gly-Cys; Cytosine; D-Mannitol; L-methionine R-oxide; Gly-Met; Maltohexaose; gly-asp-L; N-Acetyl-D-glucosamine; Gly-Phe; Thyminose; Glycerol-3-phosphate; Thiamin; D-Methionine; Sorbitol; Hg2+; Sucrose; Maltose; Nitrite; Ala-His; Uracil; Ursin; Cys-Gly; L-Valine; Ala-Gln; Cd2+; BIOT; LACT; L-alanylglycine; Ala-Leu; L-Methionine S-oxide; GLUM; L-Arabinose; Pb; L-Methionine; Allantoin; Arsenate; CO2; L-Arginine; Gly-Tyr; ala-L-asp-L; Gly-Leu; L-Lysine; ala-L-glu-L; Nitrate; gly-glu-L; met-L-ala-L; D-Galactonate; L-Leucine; 4-Hydroxy-benzylalcohol; D-Ribose; Arsenite; gly-pro-L; Glycerol; PPi; TRHL; L-Proline; Salicin; L-Isoleucine; Dulcose; D-Mannose; Nicotinamide ribonucleotide; HYXN; Choline; ala-L-Thr-L; gly-asn-L; D-Fructose.

Boundary reactions, extracellular space, both ways: Ca2+; O2; H+; Sulfate; Mn2+; Cl-; fe3; K+; Co2+; Phosphate; Cu2+; Zn2+; Mg; D-Glucose; NH3; Na+; H2O.

Boundary reactions, cytosol, leaves the system: Biomass; glycogen(n-1).